A KEGG organism pathway
Organism: Mycobacterium avium subsp. paratuberculosis E93 (Prokaryotes > Bacteria > Actinomycetota > Mycobacterium) (part 3 of 3)
Projected from a reference pathway through KEGG orthologs, so not all of it need apply to this organism.

Further reactions:
- sn-Glycerol 3-phosphate <=> Glycerone phosphate. sn-Glycerol 3-phosphate + NADP+ <=> Glycerone phosphate + NADPH + H+ (R00844, EC 1.1.1.94). Catalysed by glycerol-3-phosphate dehydrogenase (NAD(P)+): RE97_03830, RE97_20810.
- sn-Glycerol 3-phosphate <=> Glycerone phosphate. sn-Glycerol 3-phosphate + FAD <=> Glycerone phosphate + FADH2 (R00848, EC 1.1.5.3). Catalysed by glycerol-3-phosphate dehydrogenase: RE97_01710, RE97_09115.
- sn-Glycerol 3-phosphate <=> 1-Acyl-sn-glycerol 3-phosphate. sn-Glycerol 3-phosphate + Acyl-CoA <=> 1-Acyl-sn-glycerol 3-phosphate + CoA (R00851, EC 2.3.1.15). Catalysed by glycerol-3-phosphate O-acyltransferase: RE97_07585, RE97_12890.
- D-Ribulose 5-phosphate <=> D-Xylulose 5-phosphate (R01529, EC 5.1.3.1). Catalysed by ribulose-phosphate 3-epimerase: RE97_13505.
- 2-Polyprenyl-6-methoxy-1,4-benzoquinone <=> 2-Polyprenyl-3-methyl-6-methoxy-1,4-benzoquinone. 2-Polyprenyl-6-methoxy-1,4-benzoquinone + S-Adenosyl-L-methionine <=> 2-Polyprenyl-3-methyl-6-methoxy-1,4-benzoquinone + S-Adenosyl-L-homocysteine (R08774). Catalysed by demethylmenaquinone methyltransferase / 2-methoxy-6-polyprenyl-1,4-benzoquinol methylase: RE97_20775.
- D-Fructose 6-phosphate <=> D-Fructose 1,6-bisphosphate. ATP + D-Fructose 6-phosphate <=> ADP + D-Fructose 1,6-bisphosphate (R00756, EC 2.7.1.11). Catalysed by ATP-dependent phosphofructokinase / diphosphate-dependent phosphofructokinase: RE97_03700.
- D-Fructose 1,6-bisphosphate <=> Glycerone phosphate + D-Glyceraldehyde 3-phosphate (R01068, EC 4.1.2.13). Catalysed by fructose-bisphosphate aldolase, class I: RE97_22080.
- D-Glyceraldehyde 3-phosphate <=> Glycerone phosphate (R01015, EC 5.3.1.1). Catalysed by triosephosphate isomerase (TIM): RE97_13360.
- D-Glyceraldehyde 3-phosphate <=> 3-Phospho-D-glyceroyl phosphate. D-Glyceraldehyde 3-phosphate + Orthophosphate + NAD+ <=> 3-Phospho-D-glyceroyl phosphate + NADH + H+ (R01061, EC 1.2.1.12). Catalysed by glyceraldehyde 3-phosphate dehydrogenase (phosphorylating): RE97_13370.
- D-Glyceraldehyde 3-phosphate + D-Fructose 6-phosphate <=> D-Erythrose 4-phosphate + D-Xylulose 5-phosphate. D-Fructose 6-phosphate + D-Glyceraldehyde 3-phosphate <=> D-Erythrose 4-phosphate + D-Xylulose 5-phosphate (R01067, EC 2.2.1.1). Catalysed by transketolase: RE97_13300.
- D-Glyceraldehyde 3-phosphate + Sedoheptulose 7-phosphate <=> D-Xylulose 5-phosphate + D-Ribose 5-phosphate. Sedoheptulose 7-phosphate + D-Glyceraldehyde 3-phosphate <=> D-Ribose 5-phosphate + D-Xylulose 5-phosphate (R01641, EC 2.2.1.1). Catalysed by transketolase: RE97_13300.
- D-Ribose 5-phosphate <=> 5-Phospho-alpha-D-ribose 1-diphosphate. ATP + D-Ribose 5-phosphate <=> AMP + 5-Phospho-alpha-D-ribose 1-diphosphate (R01049, EC 2.7.6.1). Catalysed by ribose-phosphate pyrophosphokinase: RE97_14300.
- D-Ribose 5-phosphate <=> D-Ribulose 5-phosphate (R01056, EC 5.3.1.6). Catalysed by ribose 5-phosphate isomerase B: RE97_07660.
- D-Glyceraldehyde 3-phosphate + Sedoheptulose 7-phosphate <=> D-Erythrose 4-phosphate + D-Fructose 6-phosphate. Sedoheptulose 7-phosphate + D-Glyceraldehyde 3-phosphate <=> D-Erythrose 4-phosphate + D-Fructose 6-phosphate (R08575, EC 2.2.1.2). Catalysed by transaldolase: RE97_13305.
- D-Fructose 6-phosphate <=> D-Fructose 1,6-bisphosphate. D-Fructose 1,6-bisphosphate + H2O <=> D-Fructose 6-phosphate + Orthophosphate (R00762, EC 3.1.3.11). Catalysed by fructose-1,6-bisphosphatase II: RE97_05580.
- D-Fructose 6-phosphate <=> D-Fructose 1,6-bisphosphate. Diphosphate + D-Fructose 6-phosphate <=> Orthophosphate + D-Fructose 1,6-bisphosphate (R00764, EC 2.7.1.90). Catalysed by ATP-dependent phosphofructokinase / diphosphate-dependent phosphofructokinase: RE97_03700.
- 2-Oxoadipate <=> Glutaryl-CoA. 2-Oxoadipate + CoA + NAD+ <=> Glutaryl-CoA + CO2 + NADH + H+ (R01933, EC 1.2.1.-). Catalysed by dihydrolipoyl dehydrogenase: RE97_20280.
- Glutaryl-CoA <=> Crotonoyl-CoA. Glutaryl-CoA + Electron-transferring flavoprotein <=> Crotonoyl-CoA + Reduced electron-transferring flavoprotein + CO2 (R02488, EC 1.3.8.6). Catalysed by glutaryl-CoA dehydrogenase: RE97_19885.
- Cephalosporin C <=> (7R)-7-(5-Carboxy-5-oxopentanoyl)aminocephalosporinate. Cephalosporin C + H2O + Oxygen <=> (7R)-7-(5-Carboxy-5-oxopentanoyl)aminocephalosporinate + Ammonia + Hydrogen peroxide (R07400, EC 1.4.3.3). Catalysed by D-amino-acid oxidase: RE97_11005.
- Indole <=> L-Tryptophan. L-Serine + Indole <=> L-Tryptophan + H2O (R00674, EC 4.2.1.20). Catalysed by tryptophan synthase alpha chain: RE97_12655; tryptophan synthase beta chain: RE97_12660.
- L-Arginine <=> L-Citrulline. L-Arginine + H2O <=> L-Citrulline + Ammonia (R00552, EC 3.5.3.6). Catalysed by arginine deiminase: RE97_14510.
- L-Arginine <=> Agmatine. L-Arginine <=> Agmatine + CO2 (R00566, EC 4.1.1.19). Catalysed by arginine decarboxylase: RE97_08390.
- Propanoyl-CoA <=> (S)-Methylmalonyl-CoA. ATP + Propanoyl-CoA + HCO3- <=> ADP + Orthophosphate + (S)-Methylmalonyl-CoA (R01859, EC 6.4.1.3). Catalysed by acetyl-CoA/propionyl-CoA/long-chain acyl-CoA carboxylase, biotin carboxylase, biotin carboxyl carrier protein: RE97_01810; acetyl-CoA/propionyl-CoA carboxylase carboxyl transferase subunit: RE97_09125; propionyl-CoA/long-chain acyl-CoA carboxylase carboxyl transferase subunit: RE97_01835; acyl-CoA carboxylase epsilon subunit: RE97_01830.
- Prephenate <=> 3-(4-Hydroxyphenyl)pyruvate. Prephenate + NAD+ <=> 3-(4-Hydroxyphenyl)pyruvate + CO2 + NADH + H+ (R01728, EC 1.3.1.12). Catalysed by prephenate dehydrogenase: RE97_17890.
- Isocitrate <=> Oxalosuccinate. Isocitrate + NADP+ <=> Oxalosuccinate + NADPH + H+ (R01899, EC 1.1.1.42). Catalysed by isocitrate dehydrogenase: RE97_01540, RE97_01545.
- Oxalosuccinate <=> 2-Oxoglutarate. Oxalosuccinate <=> 2-Oxoglutarate + CO2 (R00268, EC 1.1.1.42). Catalysed by isocitrate dehydrogenase: RE97_01540, RE97_01545.
- (S)-Malate <=> Oxaloacetate. (S)-Malate + Quinone <=> Oxaloacetate + Hydroquinone (R00361, EC 1.1.5.4). Catalysed by malate dehydrogenase (quinone): RE97_04345.
- (S)-Malate <=> Fumarate. (S)-Malate <=> Fumarate + H2O (R01082, EC 4.2.1.2). Catalysed by fumarate hydratase, class II: aspA (RE97_05575).
- D-Glucose 1-phosphate <=> alpha-D-Glucose 6-phosphate (R00959, EC 5.4.2.2). Catalysed by phosphoglucomutase: RE97_03145.
- alpha-D-Glucose 6-phosphate <=> beta-D-Glucose 6-phosphate (R02739, EC 5.3.1.9). Catalysed by glucose-6-phosphate isomerase: RE97_14765.
- beta-D-Glucose 6-phosphate <=> D-Glucono-1,5-lactone 6-phosphate. beta-D-Glucose 6-phosphate + NADP+ <=> D-Glucono-1,5-lactone 6-phosphate + NADPH + H+ (R02736, EC 1.1.1.363, 1.1.1.49). Catalysed by glucose-6-phosphate 1-dehydrogenase: RE97_05690, RE97_13310.
- D-Glucono-1,5-lactone 6-phosphate <=> 6-Phospho-D-gluconate. D-Glucono-1,5-lactone 6-phosphate + H2O <=> 6-Phospho-D-gluconate (R02035, EC 3.1.1.31). Catalysed by 6-phosphogluconolactonase: RE97_13320.
- 6-Phospho-D-gluconate <=> D-Ribulose 5-phosphate. 6-Phospho-D-gluconate + NADP+ <=> D-Ribulose 5-phosphate + CO2 + NADPH + H+ (R01528, EC 1.1.1.44). Catalysed by 6-phosphogluconate dehydrogenase: RE97_05695, RE97_11360.
- 6-Phospho-D-gluconate <=> D-Ribulose 5-phosphate. 6-Phospho-D-gluconate + NAD+ <=> D-Ribulose 5-phosphate + CO2 + NADH + H+ (R10221, EC 1.1.1.343). Catalysed by 6-phosphogluconate dehydrogenase: RE97_05695, RE97_11360.
- beta-D-Glucose 6-phosphate <=> D-Glucono-1,5-lactone 6-phosphate. beta-D-Glucose 6-phosphate + NAD+ <=> D-Glucono-1,5-lactone 6-phosphate + NADH + H+ (R10907, EC 1.1.1.363). Catalysed by glucose-6-phosphate 1-dehydrogenase: RE97_05690, RE97_13310.
- alpha-D-Glucose 6-phosphate <=> beta-D-Fructose 6-phosphate (R02740, EC 5.3.1.9). Catalysed by glucose-6-phosphate isomerase: RE97_14765.
- alpha-D-Glucose 6-phosphate <=> D-Fructose 6-phosphate (R13199, EC 5.3.1.9). Catalysed by glucose-6-phosphate isomerase: RE97_14765.
- D-Glucose 1-phosphate <=> D-Glucose 6-phosphate (R08639, EC 5.4.2.2). Catalysed by phosphoglucomutase: RE97_03145.
- D-Glucose 6-phosphate <=> D-Glucose. ATP + D-Glucose <=> ADP + D-Glucose 6-phosphate (R00299, EC 2.7.1.2). Catalysed by glucokinase: RE97_21150.
- D-Gluconic acid <=> 6-Phospho-D-gluconate. ATP + D-Gluconic acid <=> ADP + 6-Phospho-D-gluconate (R01737, EC 2.7.1.12). Catalysed by gluconokinase: RE97_10240.
- D-Glucose 6-phosphate <=> D-Fructose 6-phosphate (R00771, EC 5.3.1.9). Catalysed by glucose-6-phosphate isomerase: RE97_14765.
- D-Glucose 6-phosphate <=> 1D-myo-Inositol 3-phosphate (R07324, EC 5.5.1.4). Catalysed by myo-inositol-1-phosphate synthase: RE97_18980.
- 1D-myo-Inositol 3-phosphate <=> myo-Inositol. 1D-myo-Inositol 3-phosphate + H2O <=> myo-Inositol + Orthophosphate (R01187, EC 3.1.3.25). Catalysed by myo-inositol-1(or 4)-monophosphatase: RE97_04885, RE97_12700, RE97_21275.
- Starch <=> D-Glucose 1-phosphate. Starch + Orthophosphate <=> Amylose + D-Glucose 1-phosphate (R02111, EC 2.4.1.1). Catalysed by glycogen phosphorylase: RE97_06895; 4-alpha-glucanotransferase: RE97_11645.
- Starch <=> Maltose + Dextrin. Starch <=> Dextrin + Maltose (R02112, EC 3.2.1.1, 3.2.1.133). Catalysed by cyclomaltodextrinase / maltogenic alpha-amylase / neopullulanase: RE97_11210; maltose alpha-D-glucosyltransferase / alpha-amylase: RE97_01180.
- Maltodextrin <=> Maltose. Maltodextrin + H2O <=> Maltose (R11262, EC 3.2.1.1, 3.2.1.133). Catalysed by cyclomaltodextrinase / maltogenic alpha-amylase / neopullulanase: RE97_11210; maltose alpha-D-glucosyltransferase / alpha-amylase: RE97_01180.
- alpha,alpha-Trehalose <=> D-Glucose. alpha,alpha-Trehalose + H2O <=> 2 D-Glucose (R00010, EC 3.2.1.28). Catalysed by alpha,alpha-trehalase: RE97_08025, RE97_12255.
- L-Homoserine <=> O-Succinyl-L-homoserine. Succinyl-CoA + L-Homoserine <=> CoA + O-Succinyl-L-homoserine (R01777, EC 2.3.1.46). Catalysed by homoserine O-acetyltransferase/O-succinyltransferase: RE97_01530.
- O-Succinyl-L-homoserine <=> Succinate + L-Cystathionine. O-Succinyl-L-homoserine + L-Cysteine <=> L-Cystathionine + Succinate (R03260, EC 2.5.1.48). Catalysed by cystathionine gamma-synthase: RE97_14055.
- Succinate <=> Succinyl-CoA. ATP + Succinate + CoA <=> ADP + Orthophosphate + Succinyl-CoA (R00405, EC 6.2.1.5). Catalysed by succinyl-CoA synthetase alpha subunit: RE97_14735; succinyl-CoA synthetase beta subunit: RE97_14740.
- Succinate <=> Fumarate. Quinone + Succinate <=> Hydroquinone + Fumarate (R02164, EC 1.3.5.1). Catalysed by succinate dehydrogenase flavoprotein subunit: sdhA (RE97_00345), RE97_01610; succinate dehydrogenase iron-sulfur subunit: RE97_00350, RE97_01605; succinate dehydrogenase cytochrome b subunit: RE97_01620; succinate dehydrogenase membrane anchor subunit: RE97_01615.
- L-Threonine <=> 2-Oxobutanoate. L-Threonine <=> 2-Oxobutanoate + Ammonia (R00996, EC 4.3.1.19). Catalysed by threonine dehydratase: RE97_12875.
- gamma-Carotene <=> Chlorobactene. gamma-Carotene + 2 Acceptor <=> Chlorobactene + 2 Reduced acceptor (R07541, EC 1.3.99.39). Catalysed by carotenoid phi-ring synthase / carotenoid chi-ring synthase: RE97_03540.
- beta-Citronellol <=> (R)-(+)-Citronellal. beta-Citronellol + NAD+ <=> (R)-(+)-Citronellal + NADH + H+ (R10125, EC 1.1.1.-). Catalysed by citronellol/citronellal dehydrogenase: RE97_02215, RE97_03280, RE97_15850.
- Fe-coproporphyrin III <=> Coproporphyrin III. Fe-coproporphyrin III + 2 H+ <=> Coproporphyrin III + Fe2+ (R11329, EC 4.99.1.9). Catalysed by protoporphyrin/coproporphyrin ferrochelatase: RE97_13130.
- Aminofructose 6-phosphate <=> Iminoerythrose 4-phosphate. Aminofructose 6-phosphate + D-Ribose 5-phosphate <=> Iminoerythrose 4-phosphate + Sedoheptulose 7-phosphate (R06590, EC 2.2.1.1). Catalysed by transketolase: RE97_13300.
- AMP <=> ADP. ATP + AMP <=> 2 ADP (R00127, EC 2.7.4.3). Catalysed by adenylate kinase: RE97_21530.
- IMP <=> 1-(5'-Phosphoribosyl)-5-formamido-4-imidazolecarboxamide. IMP + H2O <=> 1-(5'-Phosphoribosyl)-5-formamido-4-imidazolecarboxamide (R01127, EC 3.5.4.10). Catalysed by phosphoribosylaminoimidazolecarboxamide formyltransferase / IMP cyclohydrolase: purH (RE97_14705).
- IMP <=> Xanthosine 5'-phosphate. IMP + NAD+ + H2O <=> Xanthosine 5'-phosphate + NADH + H+ (R01130, EC 1.1.1.205). Catalysed by IMP dehydrogenase: RE97_21920, RE97_21925.
- Xanthosine 5'-phosphate <=> Xanthine. Xanthosine 5'-phosphate + Diphosphate <=> Xanthine + 5-Phospho-alpha-D-ribose 1-diphosphate (R02142, EC 2.4.2.8). Catalysed by hypoxanthine phosphoribosyltransferase: RE97_17045.
- Xanthosine <=> Xanthine. Xanthosine + H2O <=> Xanthine + D-Ribose (R02143, EC 3.2.2.1). Catalysed by purine nucleosidase: RE97_01395.
- Xanthosine <=> Xanthine. Xanthosine + Orthophosphate <=> Xanthine + alpha-D-Ribose 1-phosphate (R02297, EC 2.4.2.1). Catalysed by purine-nucleoside phosphorylase: RE97_01680.
- L-Asparagine <=> L-Aspartate. L-Asparagine + H2O <=> L-Aspartate + Ammonia (R00485, EC 3.5.1.1). Catalysed by L-asparaginase: RE97_12950.
- Sulfate <=> Adenylyl sulfate. ATP + Sulfate <=> Diphosphate + Adenylyl sulfate (R00529, EC 2.7.7.4). Catalysed by bifunctional enzyme CysN/CysC: RE97_06610; sulfate adenylyltransferase subunit 2: RE97_06605; sulfate adenylyltransferase: RE97_06035.
- L-Asparagine <=> L-Aspartate. ATP + L-Aspartate + L-Glutamine + H2O <=> AMP + Diphosphate + L-Asparagine + L-Glutamate (R00578, EC 6.3.5.4). Catalysed by asparagine synthase (glutamine-hydrolysing): RE97_09430, RE97_12065.
- Ethanol <=> Acetaldehyde. Ethanol + NADP+ <=> Acetaldehyde + NADPH + H+ (R00746, EC 1.1.1.2). Catalysed by alcohol dehydrogenase (NADP+): RE97_03440.
- Ethanol <=> Acetaldehyde. Ethanol + NAD+ <=> Acetaldehyde + NADH + H+ (R00754, EC 1.1.1.1). Catalysed by S-(hydroxymethyl)glutathione dehydrogenase / alcohol dehydrogenase: RE97_16260; alcohol dehydrogenase, propanol-preferring: RE97_11290.
- 5-Phosphoribosylamine <=> 5-Phospho-alpha-D-ribose 1-diphosphate. 5-Phosphoribosylamine + Diphosphate + L-Glutamate <=> L-Glutamine + 5-Phospho-alpha-D-ribose 1-diphosphate + H2O (R01072, EC 2.4.2.14). Catalysed by amidophosphoribosyltransferase: RE97_16050.
- L-Leucine <=> 4-Methyl-2-oxopentanoate. L-Leucine + 2-Oxoglutarate <=> 4-Methyl-2-oxopentanoate + L-Glutamate (R01090, EC 2.6.1.42). Catalysed by branched-chain amino acid aminotransferase: RE97_09385.
- Butanoyl-CoA <=> Crotonoyl-CoA. Butanoyl-CoA + FAD <=> FADH2 + Crotonoyl-CoA (R01175, EC 1.3.3.6, 1.3.8.7). Catalysed by acyl-CoA oxidase: RE97_08610; acyl-CoA dehydrogenase: RE97_00490, RE97_00965, RE97_01120, RE97_02900, RE97_02935, RE97_03300, RE97_10570, RE97_14655, RE97_15590, RE97_17950, RE97_18535, RE97_19120.
- alpha-D-Glucose <=> beta-D-Glucose (R01602, EC 5.1.3.3). Catalysed by aldose 1-epimerase: RE97_19750.
- beta-D-Glucose <=> beta-D-Glucose 6-phosphate. ATP + beta-D-Glucose <=> ADP + beta-D-Glucose 6-phosphate (R01600, EC 2.7.1.2). Catalysed by glucokinase: RE97_21150.
- beta-D-Glucose <=> beta-D-Glucose 6-phosphate. Polyphosphate + beta-D-Glucose <=> Polyphosphate + beta-D-Glucose 6-phosphate (R02187, EC 2.7.1.63). Catalysed by polyphosphate glucokinase: RE97_04880.
- Apo-[acyl-carrier protein] <=> Acyl-carrier protein. CoA + Apo-[acyl-carrier protein] <=> Adenosine 3',5'-bisphosphate + Acyl-carrier protein (R01625, EC 2.7.8.7). Catalysed by holo-[acyl-carrier protein] synthase: RE97_07405; enterobactin synthetase component D / holo-[acyl-carrier protein] synthase: RE97_04465.
- alpha-D-Glucose <=> alpha-D-Glucose 6-phosphate. ATP + alpha-D-Glucose <=> ADP + alpha-D-Glucose 6-phosphate (R01786, EC 2.7.1.2). Catalysed by glucokinase: RE97_21150.
- (S)-3-Hydroxybutanoyl-CoA <=> Acetoacetyl-CoA. (S)-3-Hydroxybutanoyl-CoA + NAD+ <=> Acetoacetyl-CoA + NADH + H+ (R01975, EC 1.1.1.35). Catalysed by 3-hydroxyacyl-CoA dehydrogenase / enoyl-CoA hydratase / 3-hydroxybutyryl-CoA epimerase: RE97_10560, RE97_15245.
- alpha-D-Glucose <=> alpha-D-Glucose 6-phosphate. Polyphosphate + alpha-D-Glucose <=> Polyphosphate + alpha-D-Glucose 6-phosphate (R02189, EC 2.7.1.63). Catalysed by polyphosphate glucokinase: RE97_04880.
- N-Acetylornithine <=> N-Acetyl-L-glutamate 5-semialdehyde. N-Acetylornithine + 2-Oxoglutarate <=> N-Acetyl-L-glutamate 5-semialdehyde + L-Glutamate (R02283, EC 2.6.1.11). Catalysed by acetylornithine/N-succinyldiaminopimelate aminotransferase: RE97_12355.
- Prunasin <=> Mandelonitrile. Prunasin + H2O <=> Mandelonitrile + D-Glucose (R02558, EC 3.2.1.21). Catalysed by beta-glucosidase: RE97_00695.
- Long-chain acyl-CoA <=> Long-chain alcohol. Long-chain acyl-CoA + 2 NADPH + 2 H+ <=> Long-chain alcohol + 2 NADP+ + CoA (R10104, EC 1.2.1.84). Catalysed by alcohol-forming fatty acyl-CoA reductase: RE97_01405.
- Long-chain alcohol <=> Wax ester. Long-chain acyl-CoA + Long-chain alcohol <=> CoA + Wax ester (R13459, EC 2.3.1.75). Catalysed by wax synthase / diacylglycerol O-acyltransferase: RE97_00550, RE97_01430, RE97_02095, RE97_07575, RE97_11890, RE97_13410, RE97_17535.
- Prunasin <=> Amygdalin. Prunasin + D-Glucose <=> Amygdalin + H2O (R02985, EC 3.2.1.21). Catalysed by beta-glucosidase: RE97_00695.
- (S)-3-Hydroxybutanoyl-CoA <=> Crotonoyl-CoA. (S)-3-Hydroxybutanoyl-CoA <=> Crotonoyl-CoA + H2O (R03026, EC 4.2.1.17). Catalysed by enoyl-CoA hydratase: RE97_03470, RE97_07540, RE97_13200, RE97_14095; 3-hydroxyacyl-CoA dehydrogenase / enoyl-CoA hydratase / 3-hydroxybutyryl-CoA epimerase: RE97_10560, RE97_15245.
- (S)-2-Methylbutanoyl-CoA <=> 2-Methylbut-2-enoyl-CoA. (S)-2-Methylbutanoyl-CoA + Acceptor <=> 2-Methylbut-2-enoyl-CoA + Reduced acceptor (R03172, EC 1.3.8.5, 1.3.8.7). Catalysed by acyl-CoA dehydrogenase: RE97_00490, RE97_00965, RE97_01120, RE97_02900, RE97_02935, RE97_03300, RE97_10570, RE97_14655, RE97_15590, RE97_17950, RE97_18535, RE97_19120; short-chain 2-methylacyl-CoA dehydrogenase: RE97_07510.
- Links (S)-2-Methylbutanoyl-CoA and CoA. (S)-2-Methylbutanoyl-CoA + Enzyme N6-(dihydrolipoyl)lysine <=> CoA + [Dihydrolipoyllysine-residue (2-methylpropanoyl)transferase] S-(2-methylbutanoyl)dihydrolipoyllysine (R03174, EC 2.3.1.168). Catalysed by 2-oxoisovalerate dehydrogenase E2 component (dihydrolipoyl transacylase): RE97_07535.
- (S,S)-Butane-2,3-diol <=> (S)-Acetoin. (S,S)-Butane-2,3-diol + NAD+ <=> (S)-Acetoin + NADH + H+ (R03707, EC 1.1.1.76). Catalysed by meso-butanediol dehydrogenase / (S,S)-butanediol dehydrogenase / diacetyl reductase: RE97_18885.
- 5-Phosphoribosylamine <=> 5'-Phosphoribosylglycinamide. ATP + 5-Phosphoribosylamine + Glycine <=> ADP + Orthophosphate + 5'-Phosphoribosylglycinamide (R04144, EC 6.3.4.13). Catalysed by phosphoribosylamine---glycine ligase: RE97_16205.
- 5'-Phosphoribosylglycinamide <=> 5'-Phosphoribosyl-N-formylglycinamide. 10-Formyltetrahydrofolate + 5'-Phosphoribosylglycinamide <=> Tetrahydrofolate + 5'-Phosphoribosyl-N-formylglycinamide (R04325, EC 2.1.2.2). Catalysed by phosphoribosylglycinamide formyltransferase 1: RE97_14710.
- 5'-Phosphoribosyl-N-formylglycinamide <=> 2-(Formamido)-N1-(5'-phosphoribosyl)acetamidine. ATP + 5'-Phosphoribosyl-N-formylglycinamide + L-Glutamine + H2O <=> ADP + Orthophosphate + 2-(Formamido)-N1-(5'-phosphoribosyl)acetamidine + L-Glutamate (R04463, EC 6.3.5.3). Catalysed by phosphoribosylformylglycinamidine synthase subunit PurS: RE97_16115; phosphoribosylformylglycinamidine synthase subunit PurQ / glutaminase: RE97_16110; phosphoribosylformylglycinamidine synthase subunit PurL: RE97_16065.
- 2-(Formamido)-N1-(5'-phosphoribosyl)acetamidine <=> Aminoimidazole ribotide. ATP + 2-(Formamido)-N1-(5'-phosphoribosyl)acetamidine <=> ADP + Orthophosphate + Aminoimidazole ribotide (R04208, EC 6.3.3.1). Catalysed by phosphoribosylformylglycinamidine cyclo-ligase: RE97_16045.
- Aminoimidazole ribotide <=> 5-Carboxyamino-1-(5-phospho-D-ribosyl)imidazole. ATP + Aminoimidazole ribotide + HCO3- <=> ADP + Orthophosphate + 5-Carboxyamino-1-(5-phospho-D-ribosyl)imidazole (R07404, EC 6.3.4.18). Catalysed by 5-(carboxyamino)imidazole ribonucleotide synthase: RE97_01860.
- 5-Carboxyamino-1-(5-phospho-D-ribosyl)imidazole <=> 1-(5-Phospho-D-ribosyl)-5-amino-4-imidazolecarboxylate (R07405, EC 5.4.99.18). Catalysed by 5-(carboxyamino)imidazole ribonucleotide mutase: RE97_01865.
- 1-(5-Phospho-D-ribosyl)-5-amino-4-imidazolecarboxylate <=> 1-(5'-Phosphoribosyl)-5-amino-4-(N-succinocarboxamide)-imidazole. ATP + 1-(5-Phospho-D-ribosyl)-5-amino-4-imidazolecarboxylate + L-Aspartate <=> ADP + Orthophosphate + 1-(5'-Phosphoribosyl)-5-amino-4-(N-succinocarboxamide)-imidazole (R04591, EC 6.3.2.6). Catalysed by phosphoribosylaminoimidazole-succinocarboxamide synthase: RE97_16165.
- 1-(5'-Phosphoribosyl)-5-amino-4-(N-succinocarboxamide)-imidazole <=> 1-(5'-Phosphoribosyl)-5-amino-4-imidazolecarboxamide. 1-(5'-Phosphoribosyl)-5-amino-4-(N-succinocarboxamide)-imidazole <=> Fumarate + 1-(5'-Phosphoribosyl)-5-amino-4-imidazolecarboxamide (R04559, EC 4.3.2.2). Catalysed by adenylosuccinate lyase: RE97_16180.
- 1-(5'-Phosphoribosyl)-5-amino-4-imidazolecarboxamide <=> 1-(5'-Phosphoribosyl)-5-formamido-4-imidazolecarboxamide. 10-Formyltetrahydrofolate + 1-(5'-Phosphoribosyl)-5-amino-4-imidazolecarboxamide <=> Tetrahydrofolate + 1-(5'-Phosphoribosyl)-5-formamido-4-imidazolecarboxamide (R04560, EC 2.1.2.3). Catalysed by phosphoribosylaminoimidazolecarboxamide formyltransferase / IMP cyclohydrolase: purH.
- 5'-Phosphoribosylglycinamide <=> 5'-Phosphoribosyl-N-formylglycinamide. Formate + ATP + 5'-Phosphoribosylglycinamide <=> ADP + Orthophosphate + 5'-Phosphoribosyl-N-formylglycinamide (R06974, EC 6.3.1.21). Catalysed by phosphoribosylglycinamide formyltransferase 2: RE97_19850.
- (2S,3S)-3-Hydroxy-2-methylbutanoyl-CoA <=> 2-Methylacetoacetyl-CoA. (2S,3S)-3-Hydroxy-2-methylbutanoyl-CoA + NAD+ <=> 2-Methylacetoacetyl-CoA + NADH + H+ (R04203, EC 1.1.1.35). Catalysed by 3-hydroxyacyl-CoA dehydrogenase / enoyl-CoA hydratase / 3-hydroxybutyryl-CoA epimerase: RE97_10560, RE97_15245.
- (2S,3S)-3-Hydroxy-2-methylbutanoyl-CoA <=> 2-Methylbut-2-enoyl-CoA. (2S,3S)-3-Hydroxy-2-methylbutanoyl-CoA <=> 2-Methylbut-2-enoyl-CoA + H2O (R04204, EC 4.2.1.17). Catalysed by enoyl-CoA hydratase: RE97_03470, RE97_07540, RE97_13200, RE97_14095; 3-hydroxyacyl-CoA dehydrogenase / enoyl-CoA hydratase / 3-hydroxybutyryl-CoA epimerase: RE97_10560, RE97_15245.
- 2-Octaprenyl-6-methoxy-1,4-benzoquinone <=> 2-Octaprenyl-3-methyl-6-methoxy-1,4-benzoquinone. 2-Octaprenyl-6-methoxy-1,4-benzoquinone + S-Adenosyl-L-methionine <=> 2-Octaprenyl-3-methyl-6-methoxy-1,4-benzoquinone + S-Adenosyl-L-homocysteine (R04990). Catalysed by demethylmenaquinone methyltransferase / 2-methoxy-6-polyprenyl-1,4-benzoquinol methylase: RE97_20775.
- 1,7-Dimethylxanthine <=> 5-Acetylamino-6-formylamino-3-methyluracil (R07940, EC 2.3.1.5). Catalysed by arylamine N-acetyltransferase: RE97_16730.
- meso-2,3-Butanediol <=> (R)-Acetoin. meso-2,3-Butanediol + NAD+ <=> (R)-Acetoin + NADH + H+ (R10505, EC 1.1.1.-). Catalysed by meso-butanediol dehydrogenase / (S,S)-butanediol dehydrogenase / diacetyl reductase: RE97_18885.
- Very-long-chain acyl-CoA <=> Very-long-chain alpha-carboxyacyl-CoA. ATP + Very-long-chain acyl-CoA + HCO3- <=> ADP + Orthophosphate + Very-long-chain alpha-carboxyacyl-CoA (R13256, EC 6.4.1.-). Catalysed by acetyl-CoA/propionyl-CoA/long-chain acyl-CoA carboxylase, biotin carboxylase, biotin carboxyl carrier protein: RE97_01810; long-chain acyl-CoA carboxylase carboxyl transferase subunit: RE97_18185; propionyl-CoA/long-chain acyl-CoA carboxylase carboxyl transferase subunit: RE97_01835; acyl-CoA carboxylase epsilon subunit: RE97_01830.
- Bilirubin <=> Biliverdin. Bilirubin + Oxidised coenzyme F420-(gamma-Glu)n <=> Biliverdin + Reduced coenzyme F420-(gamma-Glu)n (R12481, EC 1.3.98.-). Catalysed by F420H(2)-dependent biliverdin reductase: RE97_10020.
- Links Long-chain (3R)-3-hydroxyacyl-[acyl-carrier protein] and Long-chain trans-2-enoyl-[acyl-carrier protein]. Long-chain (3R)-3-hydroxyacyl-[acyl-carrier protein] <=> Long-chain trans-2-enoyl-[acyl-carrier protein] + H2O (R13260, EC 4.2.1.-). Catalysed by meromycolic acid (3R)-3-hydroxyacyl-[acyl-carrier protein] dehydratase HadA: RE97_21065; meromycolic acid (3R)-3-hydroxyacyl-[acyl-carrier protein] dehydratase HadB: RE97_21070.
- Links Very-long-chain (3R)-3-hydroxyacyl-[acyl-carrier protein] and Very-long-chain 3-oxoacyl-[acyl-carrier protein]. Very-long-chain (3R)-3-hydroxyacyl-[acyl-carrier protein] + NADP+ <=> Very-long-chain 3-oxoacyl-[acyl-carrier protein] + NADPH + H+ (R13263, EC 1.1.1.-). Catalysed by meromycolic acid 3-oxoacyl-[acyl-carrier protein] reductase: RE97_13140.
- Links Very-long-chain (3R)-3-hydroxyacyl-[acyl-carrier protein] and Very-long-chain trans-2-enoyl-[acyl-carrier protein]. Very-long-chain (3R)-3-hydroxyacyl-[acyl-carrier protein] <=> Very-long-chain trans-2-enoyl-[acyl-carrier protein] + H2O (R13264, EC 4.2.1.-). Catalysed by meromycolic acid (3R)-3-hydroxyacyl-[acyl-carrier protein] dehydratase HadA: RE97_21065; meromycolic acid (3R)-3-hydroxyacyl-[acyl-carrier protein] dehydratase HadB: RE97_21070.
- Links Very-long-chain acyl-[acyl-carrier protein] and Very-long-chain trans-2-enoyl-[acyl-carrier protein]. Very-long-chain acyl-[acyl-carrier protein] + NAD+ <=> Very-long-chain trans-2-enoyl-[acyl-carrier protein] + NADH + H+ (R13265, EC 1.3.1.118). Catalysed by meromycolic acid enoyl-[acyl-carrier protein] reductase: RE97_13135.
- Meromycolic acid <=> Meromycoloyl-[acp Pks13]. ATP + Meromycolic acid + Acyl-carrier protein <=> AMP + Diphosphate + Meromycoloyl-[acp Pks13] (R13274, EC 6.2.1.-). Catalysed by fatty acyl-AMP ligase FadD32: RE97_18195.
- Trehalose mycolic-beta-ketoester <=> Trehalose monomycolate. Trehalose monomycolate + NADP+ <=> Trehalose mycolic-beta-ketoester + NADPH + H+ (R13276). Catalysed by mycolic acid reductase: RE97_07480.
- Trehalose monomycolate <=> Trehalose dimycolate + alpha,alpha-Trehalose. 2 Trehalose monomycolate <=> alpha,alpha-Trehalose + Trehalose dimycolate (R13277, EC 2.3.1.122). Catalysed by diacylglycerol O-acyltransferase / trehalose O-mycolyltransferase / mycolyltransferase Ag85: RE97_01165, RE97_11100, RE97_18210.
- Trehalose dimycolate <=> Mycolic acid. Trehalose dimycolate + H2O <=> Mycolic acid + Trehalose monomycolate (R13279). Catalysed by trehalose dimycolate hydrolase: RE97_01685; trehalose dimycolate hydrolase: RE97_21720.
- UDP-glucose <=> D-Glucose 1-phosphate. UTP + D-Glucose 1-phosphate <=> Diphosphate + UDP-glucose (R00289, EC 2.7.7.9). Catalysed by UTP--glucose-1-phosphate uridylyltransferase: RE97_14600.
- UDP-glucose <=> Amylose. UDP-glucose + Amylose <=> UDP + Amylose (R00292, EC 2.4.1.11). Catalysed by glycogen synthase: RE97_03595.
- D-Fructose <=> D-Fructose 6-phosphate. ATP + D-Fructose <=> ADP + D-Fructose 6-phosphate (R00760, EC 2.7.1.4). Catalysed by fructokinase: RE97_14840.
- UDP-glucose <=> alpha,alpha'-Trehalose 6-phosphate. UDP-glucose + alpha-D-Glucose 6-phosphate <=> UDP + alpha,alpha'-Trehalose 6-phosphate (R02737, EC 2.4.1.15). Catalysed by trehalose 6-phosphate synthase: RE97_16375.
- (S)-3-Methyl-2-oxopentanoic acid + Enzyme N6-(lipoyl)lysine <=> [Dihydrolipoyllysine-residue (2-methylpropanoyl)transferase] S-(2-methylbutanoyl)dihydrolipoyllysine + CO2 (R04225, EC 1.2.4.4). Catalysed by 2-oxoisovalerate dehydrogenase E1 component subunit alpha: RE97_07525; 2-oxoisovalerate dehydrogenase E1 component subunit beta: RE97_07530.
- Prephytoene diphosphate <=> all-trans-Phytoene + Diphosphate (R07270, EC 2.5.1.32). Catalysed by 15-cis-phytoene synthase: RE97_03560.
- Enzyme N6-(dihydrolipoyl)lysine + NAD+ <=> Enzyme N6-(lipoyl)lysine + NADH + H+ (R07618, EC 1.8.1.4). Catalysed by dihydrolipoyl dehydrogenase: RE97_20280.
- Long-chain acyl-[acyl-carrier protein] + NAD+ <=> Long-chain trans-2-enoyl-[acyl-carrier protein] + NADH + H+ (R13261, EC 1.3.1.118). Catalysed by meromycolic acid enoyl-[acyl-carrier protein] reductase: RE97_13135.

Other genes on the map:
- RE97_05725: pyruvate phosphate dikinase [K01006; EC 2.7.9.1]
- RE97_20645: 3-oxoacyl-ACP synthase [K11608; EC 2.3.1.301]
- RE97_18190: polyketide synthase [K12437]

This pathway is Biosynthesis of secondary metabolites - Mycobacterium avium subsp. paratuberculosis E93.
KEGG pathway mavu01110

Modules complete in this genome:
- Valine/isoleucine biosynthesis, pyruvate => valine / 2-oxobutanoate => isoleucine (M00019)
- Cysteine biosynthesis, serine => cysteine (M00021)
- C10-C20 isoprenoid biosynthesis, bacteria (M00364)
- C10-C20 isoprenoid biosynthesis, archaea (M00365)
- Histidine biosynthesis, PRPP => histidine (M00026)
- Glyoxylate cycle (M00012)
- Pantothenate biosynthesis, valine/L-aspartate => pantothenate (M00119)
- Threonine biosynthesis, aspartate => homoserine => threonine (M00018)
- Lycopene biosynthesis, geranylgeranyl-PP => lycopene (M00097)
- Leucine biosynthesis, 2-oxoisovalerate => 2-oxoisocaproate (M00432)
- Siroheme biosynthesis, glutamyl-tRNA => siroheme (M00846)
- dTDP-L-Rha biosynthesis, Glc-1P => dTDP-L-Rha (M00793)
- Ergothioneine biosynthesis, bacteria, histidine => ergothioneine (M01062)
- Ornithine-ammonia cycle (M00978)

Related pathways:
- Glycolysis / Gluconeogenesis; Citrate cycle (TCA cycle); Pentose phosphate pathway; Ascorbate and aldarate metabolism; Steroid biosynthesis; Ubiquinone and other terpenoid-quinone biosynthesis; Arginine biosynthesis; Purine metabolism; Alanine, aspartate and glutamate metabolism; Glycine, serine and threonine metabolism; Monobactam biosynthesis; Cysteine and methionine metabolism; Valine, leucine and isoleucine degradation; Valine, leucine and isoleucine biosynthesis; Lysine biosynthesis; Carbapenem biosynthesis; Histidine metabolism; Tryptophan metabolism; Phenylalanine, tyrosine and tryptophan biosynthesis; Novobiocin biosynthesis; Cyanoamino acid metabolism; Starch and sucrose metabolism; Streptomycin biosynthesis; Polyketide sugar unit biosynthesis; Acarbose and validamycin biosynthesis; Glycerophospholipid metabolism; alpha-Linolenic acid metabolism; Glyoxylate and dicarboxylate metabolism; Butanoate metabolism; Riboflavin metabolism; Pantothenate and CoA biosynthesis; Porphyrin metabolism; Terpenoid backbone biosynthesis; Carotenoid biosynthesis; Biosynthesis of various plant secondary metabolites; Biosynthesis of siderophore group nonribosomal peptides; Biosynthesis of enediyne antibiotics
